Model Exported from COBRA Toolbox (emilpaulitz/PCM): diacylglycerol synthesis, chloroplast
Organism: an organism or community that the file does not name
5 reactions and 1 gene.

- H2O, water [chloroplast] + [GP1001] PA(16:0/16:0) [chloroplastMembrane] => Orthophosphate [chloroplast] + [GL0201] DG(16:0/16:0) [chloroplastMembrane]. phosphatic acid phosphatase (EC 3.1.3.4), encoded by ATKyr_1_5G65080. PMID 17652095. KEGG R02239; MetaNetX MNXR147572.
- H2O, water [chloroplast] + [GP1001] PA(18:1(9Z)/16:0), prokaryotic [chloroplastMembrane] => Orthophosphate [chloroplast] + [GL0201] DG(18:1(9Z)/16:0), prokaryotic [chloroplastMembrane]. phosphatic acid phosphatase (EC 3.1.3.4), encoded by ATKyr_1_5G65080. PMID 17652095. KEGG R02239; MetaNetX MNXR147572.
- H2O, water [chloroplast] + [GP1001] PA(16:0/18:2(9Z,12Z)), eukaryotic [chloroplastMembrane] => Orthophosphate [chloroplast] + [GL0201] DG(16:0/18:2(9Z,12Z)), eukaryotic [chloroplastMembrane]. phosphatic acid phosphatase (EC 3.1.3.4), encoded by ATKyr_1_5G65080. PMID 17652095. KEGG R02239; MetaNetX MNXR147572.
- H2O, water [chloroplast] + [GP1001] PA(18:2(9Z,12Z)/18:2(9Z,12Z)) [chloroplastMembrane] => Orthophosphate [chloroplast] + [GL0201] DG(18:2(9Z,12Z)/18:2(9Z,12Z)) [chloroplastMembrane]. phosphatic acid phosphatase (EC 3.1.3.4), encoded by ATKyr_1_5G65080. PMID 17652095. KEGG R02239; MetaNetX MNXR147572.
- H2O, water [chloroplast] + [GP1001] PA(18:1(9Z)_18:2(9Z,12Z)) [chloroplastMembrane] => Orthophosphate [chloroplast] + [GL0201] DG(18:1(9Z)_18:2(9Z,12Z)) [chloroplastMembrane]. phosphatic acid phosphatase (EC 3.1.3.4), encoded by ATKyr_1_5G65080. PMID 17652095. KEGG R02239; MetaNetX MNXR147572.